PlantCoreMetabolism v1.3.0 (NAMlab/PlantEd): serinebiosynthesis
Organism: an organism or community that the file does not name
9 reactions.

1. PGLYCDEHYDROG-RXN:Phosphoglycerate dehydrogenase, EC 1.1.1.95
   NAD + G3P <=> H+ + NADH + 3-P-HYDROXYPYRUVATE  (plastid)

2. PSERTRANSAM-RXN:Phosphoserine aminotransferase, EC 2.6.1.52
   GLT + 3-P-HYDROXYPYRUVATE <=> 3-P-SERINE + 2-KETOGLUTARATE  (plastid)

3. RXN0-5114:NIL, EC 3.1.3.3
   3-P-SERINE + H2O => SER + Pi  (plastid)

4. PGLYCDEHYDROG-RXN:Phosphoglycerate dehydrogenase, EC 1.1.1.95
   NAD + G3P <=> 3-P-HYDROXYPYRUVATE + H+ + NADH  (plastid)

5. PSERTRANSAM-RXN:Phosphoserine aminotransferase, EC 2.6.1.52
   GLT + 3-P-HYDROXYPYRUVATE <=> 3-P-SERINE + 2-KETOGLUTARATE  (plastid)

6. RXN0-5114:NIL, EC 3.1.3.3
   3-P-SERINE + H2O => SER + Pi  (plastid)

7. PGLYCDEHYDROG-RXN:Phosphoglycerate dehydrogenase, EC 1.1.1.95
   NAD + G3P <=> 3-P-HYDROXYPYRUVATE + H+ + NADH  (plastid)

8. PSERTRANSAM-RXN:Phosphoserine aminotransferase, EC 2.6.1.52
   GLT + 3-P-HYDROXYPYRUVATE <=> 3-P-SERINE + 2-KETOGLUTARATE  (plastid)

9. RXN0-5114:NIL, EC 3.1.3.3
   3-P-SERINE + H2O => SER + Pi  (plastid)